One subsystem of AGORA2 Streptococcus agalactiae GB00190, a genome-scale metabolic model of Streptococcus agalactiae GB00190, version 2.01: 7 reactions and 11 genes.

- 4-Aminobutanal + H2O + NAD+ -> 4-Aminobutanoate + 2 H+ + NADH in the cytosol. Aminobutyraldehyde Dehydrogenase (EC 1.2.1.-, 1.2.1.19, 1.2.1.3), encoded by WP_000323650.1 or (SAG0314_RS117080 or WP_000542452.1).
- 4-Aminobutanal + H2O + NADP+ <-> 4-Aminobutanoate + 2 H+ + NADPH in the cytosol. 4-Aminobutyraldehyde:nad[c]+ oxidoreductase (EC 1.2.1.3), encoded by WP_000323650.1.
- beta-Alanyl-CoA <-> H+ + Ammonium + acryloyl-CoA(4-) in the cytosol. beta-Alanyl-CoA cmmonia-lyase, encoded by SAG0314_RS114750 or WP_000164573.1.
- Anserine + H2O <-> 3-Methylhistidine + beta-alanine in the cytosol. beta-Alanyl-N(pai)-methyl-L-histidine hydrolase, encoded by SAG0314_RS118695.
- beta-Alanopine + H2O + NAD+ <-> beta-alanine + H+ + NADH + Pyruvate in the cytosol. N-(D-1-carboxyethyl)-beta-alanine:NAD+ oxidoreductase(beta-alanine-forming), encoded by WP_000358407.1 or SAG0314_RS119110 or QOR44_RS06445 [WP_000166043.1].
- H2O + N-Acetyl-beta-alanine <-> Acetate + beta-alanine in the cytosol. N-Acetyl-beta-alanine amidohydrolase, encoded by SAG0314_RS112815 or nagA [WP_000170470.1].
- beta-Aminopropion aldehyde + H2O + NAD+ -> beta-alanine + 2 H+ + NADH in the cytosol. Beta-Aminopropion Aldehyde:NAD+ Oxidoreductase, encoded by WP_000323650.1.

Genes: WP_000323650.1, SAG0314_RS117080, WP_000542452.1, SAG0314_RS114750, WP_000164573.1, SAG0314_RS118695, WP_000358407.1, SAG0314_RS119110, QOR44_RS06445, SAG0314_RS112815, nagA

Subsystem: Beta-alanine metabolism